A KEGG organism pathway
Organism: Mesomycoplasma hyopneumoniae 7422 (Prokaryotes > Bacteria > Mycoplasmatota > Mesomycoplasma)
Genes are placed on KEGG's reference pathway by orthology. The organism may not use every step.

Genes
* MHL_3202: DNA ligase (NAD+) [K01972; EC 6.5.1.2]
* MHL_3133: DNA polymerase III subunit alpha [K02337; EC 2.7.7.7]
* dnaN (MHL_2995): DNA polymerase III subunit beta [K02338; EC 2.7.7.7]
* MHL_2634: DNA polymerase III subunit delta [K02340; EC 2.7.7.7]
* MHL_3191: DNA polymerase III subunit delta' [K02341; EC 2.7.7.7]
* dnaX (MHL_3404): DNA polymerase III subunit gamma/tau [K02343; EC 2.7.7.7]
* MHL_2946: single-strand DNA-binding protein [K03111]
* pcrA (MHL_3029): ATP-dependent DNA helicase UvrD/PcrA/SRS2 [K03657; EC 5.6.2.4]
* polC (MHL_3136): DNA polymerase III subunit alpha, Gram-positive type [K03763; EC 2.7.7.7]
* MHL_2964: DNA adenine methylase [K06223; EC 2.1.1.72]

The pathway described above: Mismatch repair - Mesomycoplasma hyopneumoniae 7422
KEGG pathway mhyo03430
Class: Genetic Information Processing > Replication and repair
